Shewanella_baltica_S15_bc12_testmultiplegenomes (TheMEMOLab/SalmonMicrobialGenomeAtlas_SMGA): Nicotinate and nicotinamide metabolism
Organism: Shewanella baltica
13 reactions and 16 genes.
The model file names no subsystems; reactions are grouped by the subsystem or pathway that their identifiers have in BiGG, VMH, KEGG or MetaCyc, so a group may be only a fragment of its pathway.

- ATP + Nicotinamide adenine dinucleotide <-> H+ + ADP + Nicotinamide adenine dinucleotide phosphate in the cytosol. ATP NAD plus 2 phosphotransferase (EC 2.7.1.23), encoded by Shewanella_baltica_S15_bc12__testmultiplegenomes.RAST.CDS.3186.
- Nicotinamide adenine dinucleotide + Nicotinamide adenine dinucleotide phosphate - reduced -> Nicotinamide adenine dinucleotide - reduced + Nicotinamide adenine dinucleotide phosphate in the cytosol. NADPH NAD plus oxidoreductase (EC 1.6.1.1, 1.6.1.2, 1.6.1.3), encoded by Shewanella_baltica_S15_bc12__testmultiplegenomes.RAST.CDS.3603 or Shewanella_baltica_S15_bc12__testmultiplegenomes.RAST.CDS.3603 or Shewanella_baltica_S15_bc12__testmultiplegenomes.RAST.CDS.3604.
- ATP + NMN -> Diphosphate + Nicotinamide adenine dinucleotide in the cytosol. ATP nicotinamide nucleotide adenylyltransferase (EC 2.7.7.1, 2.7.7.18), encoded by Shewanella_baltica_S15_bc12__testmultiplegenomes.RAST.CDS.1043.
- O2 + L-Aspartate -> H+ + Hydrogen peroxide + Iminoaspartate in the cytosol. L aspartate oxygen oxidoreductase (EC 1.4.3.16), encoded by Shewanella_baltica_S15_bc12__testmultiplegenomes.RAST.CDS.1235 or Shewanella_baltica_S15_bc12__testmultiplegenomes.RAST.CDS.1234.
- Iminoaspartate + Dihydroxyacetone phosphate -> 2 H2O + Phosphate + Quinolinate in the cytosol. glycerone phosphate iminosuccinate alkyltransferase cyclizing (EC 2.5.1.72), encoded by Shewanella_baltica_S15_bc12__testmultiplegenomes.RAST.CDS.2181.
- H+ + 5-Phospho-alpha-D-ribose 1-diphosphate + Quinolinate -> Diphosphate + CO2 + Nicotinate D-ribonucleotide in the cytosol. Nicotinate nucleotide pyrophosphate phosphoribosyltransferase carboxylating (EC 2.4.2.19), encoded by Shewanella_baltica_S15_bc12__testmultiplegenomes.RAST.CDS.418.
- H2O + NMN <-> Ammonium + Nicotinate D-ribonucleotide in the cytosol. Nicotinamide D ribonucleotide amidohydrolase (EC 3.5.1.42), encoded by Shewanella_baltica_S15_bc12__testmultiplegenomes.RAST.CDS.245.
- ATP + Nicotinate D-ribonucleotide <-> Diphosphate + Deamino-NAD+ in the cytosol. ATP nicotinamide nucleotide adenylyltransferase (EC 2.7.7.1, 2.7.7.18), encoded by Shewanella_baltica_S15_bc12__testmultiplegenomes.RAST.CDS.1043.
- ATP + Ammonium + Deamino-NAD+ -> 2 H+ + Diphosphate + AMP + Nicotinamide adenine dinucleotide in the cytosol. deamido NAD plus ammonia ligase AMP forming (EC 6.3.1.5, 6.3.5.1), encoded by Shewanella_baltica_S15_bc12__testmultiplegenomes.RAST.CDS.2654.
- H2O + Nicotinate D-ribonucleotide -> Phosphate + Nicotinate D-ribonucleoside in the cytosol. Nicotinate D ribonucleotide phosphohydrolase (EC 3.1.3.5), encoded by Shewanella_baltica_S15_bc12__testmultiplegenomes.RAST.CDS.1191 or (Shewanella_baltica_S15_bc12__testmultiplegenomes.RAST.CDS.2702 or Shewanella_baltica_S15_bc12__testmultiplegenomes.RAST.CDS.1390) or (Shewanella_baltica_S15_bc12__testmultiplegenomes.RAST.CDS.1191 or Shewanella_baltica_S15_bc12__testmultiplegenomes.RAST.CDS.1941).
- Phosphate + Nicotinate D-ribonucleoside <-> H+ + Alpha-D-Ribose 1-phosphate + Nicotinate in the cytosol. Nicotinate D ribonucleoside orthophosphate ribosyltransferase (EC 2.4.2.1), encoded by Shewanella_baltica_S15_bc12__testmultiplegenomes.RAST.CDS.1094 or Shewanella_baltica_S15_bc12__testmultiplegenomes.RAST.CDS.1905.
- Phosphate + N Ribosylnicotinamide <-> H+ + Alpha-D-Ribose 1-phosphate + Nicotinamide in the cytosol. N Ribosylnicotinamide orthophosphate ribosyltransferase (EC 2.4.2.1), encoded by Shewanella_baltica_S15_bc12__testmultiplegenomes.RAST.CDS.1905 or Shewanella_baltica_S15_bc12__testmultiplegenomes.RAST.CDS.1094.
- H2O + NMN -> Phosphate + N Ribosylnicotinamide in the cytosol. Nicotinamide ribonucleotide phosphohydrolase (EC 3.1.3.5), encoded by (Shewanella_baltica_S15_bc12__testmultiplegenomes.RAST.CDS.1390 or Shewanella_baltica_S15_bc12__testmultiplegenomes.RAST.CDS.2702) or Shewanella_baltica_S15_bc12__testmultiplegenomes.RAST.CDS.1191.